One subsystem of 2702.521 (emmamglass/bacterialvaginosis_interactions), a genome-scale metabolic model of Gardnerella vaginalis: 6 reactions and 8 genes.
The model file names no subsystems; reactions are grouped by the subsystem or pathway that their identifiers have in BiGG, VMH, KEGG or MetaCyc, so a group may be only a fragment of its pathway.
Identifiers like gvg:HMPREF0421_20897 are KEGG genes, often of other species, which seem to stand in for this genome's matching genes.

reaction | equation | compartment | EC | gene rule | PMID
Hexokinase | D-Glucose + ATP ⇌ D-glucose-6-phosphate + ADP + H+ | cytosol | 2.7.1.1, 2.7.1.2 | gvg:HMPREF0421_20897 or pmo:Pmob_0855 or gvg:HMPREF0421_20174 | -
1D-myo-inositol-3-phosphate lyase (isomerizing) | 6-O-phosphonato-alpha-D-glucopyranose → Inositol 3-phosphate | cytosol | 5.5.1.4 | gvg:HMPREF0421_20264 | -
Myo-Inositol-1(Or 4)-Monophosphatase | Inositol 3-phosphate + H2O → Phosphate + L-Inositol | cytosol | 3.1.3.25 | gvg:HMPREF0421_20796 | -
Dttp:Alpha-D-Glucose-1-Phosphate Thymidylyltransferase | TTP + Glucose-1-phosphate ⇌ PPi + dTDPglucose | cytosol | 2.7.7.24 | gvg:HMPREF0421_20399 | -
Dtdp-Glucose 4,6-Dehydratase | dTDPglucose → H2O + dTDP-4-oxo-6-deoxy-D-glucose | cytosol | 4.2.1.46 | gvh:HMPREF9231_1155 | -
dTDP-4-dehydro-6-deoxy-D-glucose 3,5-epimerase | dTDP-4-oxo-6-deoxy-D-glucose ⇌ dTDP-4-oxo-L-rhamnose | cytosol | 5.1.3.13 | mhos:CXR34_13810 | -

Genes: mhos:CXR34_13810, gvg:HMPREF0421_20897, pmo:Pmob_0855, gvg:HMPREF0421_20174, gvh:HMPREF9231_1155, gvg:HMPREF0421_20796, gvg:HMPREF0421_20264, gvg:HMPREF0421_20399

Subsystem: Streptomycin biosynthesis